C5-Branched dibasic acid metabolism in Escherichia coli (strain ATCC 33849 / DSM 4235 / NCIB 12045 / K12 / DH1)
Subsystem of Path2Models BMID000000142406, a genome-scale metabolic model of Escherichia coli (strain ATCC 33849 / DSM 4235 / NCIB 12045 / K12 / DH1). It holds 5 reactions and 14 genes.
The model assigns no subsystems; reactions are grouped by the KEGG pathway of their KEGG reaction, so a group may be only a fragment of its pathway. Arrows are two-way because the pipeline did not curate directions.

1. R03898, EC 4.2.1.35
   H2O + citraconate(2-) ⇌ D-erythro-3-methylmalate(2-)  (intracellular)
   Genes: EcDH1_3526 or EcDH1_3527

2. (2R,3S)-3-methylmalate:NAD+ oxidoreductase, EC 1.1.1.85, 1.1.1.n5
   NADH(2-) + CO(2) + 2-oxobutanoate ⇌ D-erythro-3-methylmalate(2-) + NAD(+)  (intracellular)
   Genes: EcDH1_3525

3. (R)-2-Methylmalate hydro-lyase, EC 4.2.1.35
   H2O + citraconate(2-) ⇌ D-citramalate(2-)  (intracellular)
   Genes: EcDH1_3526 or EcDH1_3527

4. pyruvate:pyruvate acetaldehydetransferase (decarboxylating), EC 2.2.1.6, 4.1.3.18
   H(+) + 2 pyruvate ⇌ CO(2) + 2-acetyllactate  (intracellular)
   Genes: EcDH1_0032 or EcDH1_0033 or EcDH1_3521 or EcDH1_3522 or EcDH1_4207 or MetaCyc_GJMW_33_MONOMER or MetaCyc_GJMW_3599_MONOMER or MetaCyc_GJMW_4314_MONOMER or MetaCyc_GJMW_3600_MONOMER

5. Itaconate:CoA ligase (ADP-forming), EC 6.2.1.5
   CoA + itaconate(2-) + ATP ⇌ itaconyl-CoA(5-) + ADP + phosphate  (intracellular)
   Genes: EcDH1_2907 or EcDH1_2908